KBase model GCF_000260985.4: Lipopolysaccharide Biosynthesis / Recycling
Organism: Methylophaga nitratireducenticrescens
10 reactions and 2 genes.
The model file names no subsystems; reactions are grouped by the subsystem or pathway that their identifiers have in BiGG, VMH, KEGG or MetaCyc, so a group may be only a fragment of its pathway.

1. LPS heptose kinase I (LPS core synthesis) (rxn08708_c0)
   ATP + heptosyl-heptosyl-kdo2-lipidA ⇌ ADP + 4 H+ + phospho-heptosyl-heptosyl-kdo2-lipidA  (cytosol)
   Genes: Q7A_RS14690

2. heptosyltransferase III (LPS core synthesis) (rxn08712_c0)
   ADP-L-glycero-D-manno-heptose + phospho-heptosyl-heptosyl-kdo2-lipidA → ADP + heptosyl-phospho-heptosyl-heptosyl-kdo2-lipidA  (cytosol)

3. LPS heptose kinase II (LPS core synthesis) (rxn08709_c0)
   ATP + heptosyl-phospho-heptosyl-heptosyl-kdo2-lipidA → ADP + H+ + phospho-heptosyl-phospho-heptosyl-heptosyl-kdo2-lipidA  (cytosol)

4. 3-deoxy-D-manno-octulosonic acid transferase III (LPS core biosynthesis) (rxn08954_c0)
   CMP-KDO + phospho-heptosyl-phospho-heptosyl-heptosyl-kdo2-lipidA → CMP + H+ + kdo-phospho-heptosyl-phospho-heptosyl-heptosyl-kdo2-lipidA  (cytosol)

5. rhamnosyltransferase I (LPS core biosynthesis) (rxn09225_c0)
   4 H+ + dTDP-rhamnose + kdo-phospho-heptosyl-phospho-heptosyl-heptosyl-kdo2-lipidA → dTDP + inner core oligosaccharide lipid A  (cytosol)

6. glucosyltransferase I (LPS core synthesis) (rxn08618_c0)
   UDP-glucose + inner core oligosaccharide lipid A ⇌ UDP + 4 H+ + glucosyl-inner core oligosaccharide lipid A  (cytosol)
   Genes: Q7A_RS14680

7. galactosyltransferase I (LPS core synthesis) (rxn08583_c0)
   UDP-glucose + glucosyl-inner core oligosaccharide lipid A → UDP + galactosyl-glucosyl-inner core oligosaccharide lipid A  (cytosol)

8. glucosyltransferase II (LPS core synthesis) (rxn08619_c0)
   UDP-glucose + galactosyl-glucosyl-inner core oligosaccharide lipid A → UDP + glucosyl-galactosyl-glucosyl-inner core oligosaccharide lipid A  (cytosol)

9. glucosyltransferase III (LPS core synthesis) (rxn08620_c0)
   UDP-glucose + glucosyl-galactosyl-glucosyl-inner core oligosaccharide lipid A → UDP + glucosyl-glucosyl-galactosyl-glucosyl-inner core oligosaccharide lipid A  (cytosol)

10. heptosyltransferase IV (LPS core synthesis) (rxn08713_c0)
   ADP-L-glycero-D-manno-heptose + glucosyl-glucosyl-galactosyl-glucosyl-inner core oligosaccharide lipid A → ADP + core oligosaccharide lipid A  (cytosol)